# Vitamin B6 metabolism - Mycobacterium tuberculosis Beijing/NITR203
KEGG pathway mtj00750
Organism: Mycobacterium tuberculosis Beijing/NITR203 (Prokaryotes > Bacteria > Actinomycetota > Mycobacterium)
Projected from a reference pathway through KEGG orthologs, so not all of it need apply to this organism.
Class: Metabolism > Metabolism of cofactors and vitamins

[Reactions]
2-Oxo-3-hydroxy-4-phosphobutanoate <=> O-Phospho-4-hydroxy-L-threonine. O-Phospho-4-hydroxy-L-threonine + 2-Oxoglutarate <=> 2-Oxo-3-hydroxy-4-phosphobutanoate + L-Glutamate (R05085, EC 2.6.1.52). Catalysed by phosphoserine aminotransferase: J112_04755.
Pyridoxine phosphate => Pyridoxal phosphate. Pyridoxine phosphate + Oxygen <=> Hydrogen peroxide + Pyridoxal phosphate (R00278, EC 1.4.3.5). Catalysed by pyridoxamine 5'-phosphate oxidase: J112_13985.
D-Ribose 5-phosphate + D-Glyceraldehyde 3-phosphate + L-Glutamine => Pyridoxal phosphate. D-Ribose 5-phosphate + D-Glyceraldehyde 3-phosphate + L-Glutamine <=> Pyridoxal phosphate + L-Glutamate + 3 H2O + Orthophosphate (R10089, EC 4.3.3.6). Catalysed by pyridoxal 5'-phosphate synthase pdxS subunit: J112_13980; pyridoxal 5'-phosphate synthase pdxT subunit: J112_13970.
O-Phospho-4-hydroxy-L-threonine => 4-Hydroxy-L-threonine. O-Phospho-4-hydroxy-L-threonine + H2O <=> 4-Hydroxy-L-threonine + Orthophosphate (R05086, EC 4.2.3.1). Catalysed by threonine synthase: J112_06975.
Pyridoxine <=> Pyridoxal. Pyridoxine + Oxygen <=> Pyridoxal + Hydrogen peroxide (R01711, EC 1.4.3.5). Catalysed by pyridoxamine 5'-phosphate oxidase: J112_13985.
Pyridoxamine phosphate => Pyridoxal phosphate. Pyridoxamine phosphate + H2O + Oxygen <=> Pyridoxal phosphate + Ammonia + Hydrogen peroxide (R00277, EC 1.4.3.5). Catalysed by pyridoxamine 5'-phosphate oxidase: J112_13985.
Pyridoxamine <=> Pyridoxal. Pyridoxamine + H2O + Oxygen <=> Pyridoxal + Ammonia + Hydrogen peroxide (R01710, EC 1.4.3.5). Catalysed by pyridoxamine 5'-phosphate oxidase: J112_13985.

[Modules complete in this genome]
Pyridoxal phosphate biosynthesis, R5P + glyceraldehyde-3P + glutamine => pyridoxal-P (M00916)
